One subsystem of AGORA2 Blautia torques ERR1204037, a genome-scale metabolic model of Blautia torques ERR1204037, version 2.01: 40 reactions and 31 genes.

reaction | equation | compartment | EC | gene rule | PMID
Adenylate Kinase | AMP + ATP <-> 2 ADP | cytosol | 2.7.4.3 | ERR1204037.contigs.RAST.CDS.1580 | -
adenylate kinase (Inorganic triphosphate) | AMP + triphosphate(5-) <-> ADP + Diphosphate | cytosol | 2.7.4.3 | ERR1204037.contigs.RAST.CDS.1580 | -
Adenylate Cyclase | ATP -> 3,5-cyclic AMP(1-) + Diphosphate | cytosol | 4.6.1.1 | ERR1204037.contigs.RAST.CDS.712 or ERR1204037.contigs.RAST.CDS.712 | -
ADPribose Diphosphatase | ADPribose + Water -> AMP + 2 proton + alpha-D-Ribose 5-phosphate | cytosol | 3.6.1.13 | ERR1204037.contigs.RAST.CDS.2223 | -
Adenylosuccinate Synthase | L-aspartate + GTP + IMP -> N6-(1,2-Dicarboxyethyl)-AMP + GDP + 2 proton + hydrogenphosphate | cytosol | 6.3.4.4 | ERR1204037.contigs.RAST.CDS.2746 | -
3, 5-Bisphosphate Nucleotidase | Water + adenosine 3,5-bismonophosphate(4-) -> AMP + hydrogenphosphate | cytosol | 3.1.3.7, 3.1.3.97 | - | -
ATPcytidine 5-Phosphotransferase | ATP + Cytidine -> ADP + CMP + proton | cytosol | 2.7.1.213, 2.7.1.48 | ERR1204037.contigs.RAST.CDS.2727 | -
cytidine kinase (GTP) | Cytidine + GTP -> CMP + GDP + proton | cytosol | 2.7.1.213, 2.7.1.48 | ERR1204037.contigs.RAST.CDS.2727 | -
ITPcytidine 5-phosphotransferase | Cytidine + ITP(3-) -> CMP + proton + IDP(3-) | cytosol | 2.7.4.14 | ERR1204037.contigs.RAST.CDS.1989 or ERR1204037.contigs.RAST.CDS.12 or ERR1204037.contigs.RAST.CDS.2243 or ERR1204037.contigs.RAST.CDS.1915 or ERR1204037.contigs.RAST.CDS.123 or ERR1204037.contigs.RAST.CDS.139 | -
Cytidylate Kinase (CMP) | ATP + CMP <-> ADP + CDP | cytosol | 2.7.4.14, 2.7.4.25 | ERR1204037.contigs.RAST.CDS.1915 or ERR1204037.contigs.RAST.CDS.139 or ERR1204037.contigs.RAST.CDS.123 or ERR1204037.contigs.RAST.CDS.1989 or ERR1204037.contigs.RAST.CDS.12 or ERR1204037.contigs.RAST.CDS.2243 | -
Cytidylate Kinase (dCMP) | ATP + dCMP <-> ADP + dCDP | cytosol | 2.7.4.13, 2.7.4.14, 2.7.4.25 | ERR1204037.contigs.RAST.CDS.2243 or ERR1204037.contigs.RAST.CDS.12 or ERR1204037.contigs.RAST.CDS.1989 or ERR1204037.contigs.RAST.CDS.123 or ERR1204037.contigs.RAST.CDS.139 or ERR1204037.contigs.RAST.CDS.1915 | -
Deoxyguanylate Kinase (dGMP:ATP) | ATP + dGMP <-> ADP + dGDP | cytosol | 2.7.4.12, 2.7.4.13, 2.7.4.8 | ERR1204037.contigs.RAST.CDS.1187 or ERR1204037.contigs.RAST.CDS.548 or ERR1204037.contigs.RAST.CDS.1309 | -
Deoxyuridine Phosphorylase | Deoxyuridine + hydrogenphosphate <-> 2-Deoxy-D-ribose 1-phosphate + uracil | cytosol | 2.4.2.1, 2.4.2.2, 2.4.2.3, 2.4.2.4 | ERR1204037.contigs.RAST.CDS.528 | -
IMP Dehydrogenase | Water + IMP + Nicotinamide adenine dinucleotide -> proton + Nicotinamide adenine dinucleotide - reduced + Xanthosine 5-phosphate | cytosol | 1.1.1.205 | ERR1204037.contigs.RAST.CDS.2429 or ERR1204037.contigs.RAST.CDS.1928 | -
GMP Synthase | ATP + L-glutamine + Water + Xanthosine 5-phosphate -> AMP + L-glutamate + GMP + 2 proton + Diphosphate | cytosol | 6.3.5.2 | ERR1204037.contigs.RAST.CDS.1240 or ERR1204037.contigs.RAST.CDS.1448 | -
Guanylate Kinase (GMP:ATP) | ATP + GMP <-> ADP + GDP | cytosol | 2.7.4.8 | ERR1204037.contigs.RAST.CDS.548 or ERR1204037.contigs.RAST.CDS.1187 or ERR1204037.contigs.RAST.CDS.1309 | -
guanylate kinase (GMPdATP) | dATP + GMP <-> dADP + GDP | cytosol | 2.7.4.8 | ERR1204037.contigs.RAST.CDS.1309 or ERR1204037.contigs.RAST.CDS.548 or ERR1204037.contigs.RAST.CDS.1187 | -
ATP:AMP Phosphotransferase Ec:2.7.4.11 | ATP + dAMP(2-) <-> ADP + dADP | cytosol | 2.7.4.11 | ERR1204037.contigs.RAST.CDS.1580 | -
5-Nucleotidase (GMP) | GMP + Water -> Guanosine + hydrogenphosphate | cytosol | 3.1.3.5 | ERR1204037.contigs.RAST.CDS.2156 or ERR1204037.contigs.RAST.CDS.1284 or ERR1204037.contigs.RAST.CDS.1236 | -
5-Nucleotidase (XMP) | Water + Xanthosine 5-phosphate -> hydrogenphosphate + xanthosine | cytosol | 3.1.3.5 | ERR1204037.contigs.RAST.CDS.2156 or ERR1204037.contigs.RAST.CDS.1236 or ERR1204037.contigs.RAST.CDS.1284 | -
Purine-Nucleoside Phosphorylase (Xanthosine) | hydrogenphosphate + xanthosine <-> alpha-D-Ribose 1-phosphate + Xanthine | cytosol | 2.4.2.-, 2.4.2.1 | ERR1204037.contigs.RAST.CDS.528 | -
Purine-Nucleoside Phosphorylase (Adenosine) | Adenosine + hydrogenphosphate <-> Adenine + alpha-D-Ribose 1-phosphate | cytosol | 2.4.2.1 | ERR1204037.contigs.RAST.CDS.528 | -
adenine deaminase | Adenine + Water + proton -> Hypoxanthine + Ammonium | cytosol | 3.5.4.2 | ERR1204037.contigs.RAST.CDS.1085 | -
hypoxanthine dehydrogenase | Water + Hypoxanthine + Nicotinamide adenine dinucleotide -> proton + Nicotinamide adenine dinucleotide - reduced + Xanthine | cytosol | 1.17.1.4 | (ERR1204037.contigs.RAST.CDS.2406 or ERR1204037.contigs.RAST.CDS.1701) or ERR1204037.contigs.RAST.CDS.1702 or ERR1204037.contigs.RAST.CDS.1703 | -
Nucleoside-Diphosphate Kinase (ATP:GDP) | ATP + GDP <-> ADP + GTP | cytosol | 2.7.4.6 | - | -
Nucleoside-Diphosphate Kinase (ATP:UDP) | ATP + UDP <-> ADP + UTP | cytosol | 2.7.4.6 | - | -
CTP Synthase (NH3) | ATP + Ammonium + UTP -> ADP + CTP + 2 proton + hydrogenphosphate | cytosol | 6.3.4.2 | ERR1204037.contigs.RAST.CDS.1006 | -
ribonucleoside-triphosphate reductase (CTP) | CTP + Reduced thioredoxin -> dCTP + Water + Oxidized thioredoxin | cytosol | 1.17.4.2 | ERR1204037.contigs.RAST.CDS.957 | -
UTPcytidine 5-phosphotransferase | Cytidine + UTP -> CMP + proton + UDP | cytosol | 2.7.1.48 | ERR1204037.contigs.RAST.CDS.2727 | -
ribonucleoside-triphosphate reductase (UTP) | Reduced thioredoxin + UTP -> dUTP + Water + Oxidized thioredoxin | cytosol | 1.17.4.2 | ERR1204037.contigs.RAST.CDS.957 | -
5-Nucleotidase (dAMP) | dAMP(2-) + Water -> 2-deoxyadenosine + hydrogenphosphate | cytosol | 3.1.3.5, 3.1.3.89 | ERR1204037.contigs.RAST.CDS.2156 or ERR1204037.contigs.RAST.CDS.1284 or ERR1204037.contigs.RAST.CDS.1236 | -
Deoxyadenosine Deaminase | 2-deoxyadenosine + Water + proton -> Deoxyinosine + Ammonium | cytosol | 3.5.4.4 | ERR1204037.contigs.RAST.CDS.529 | -
5-Nucleotidase (AMP) | AMP + Water -> Adenosine + hydrogenphosphate | cytosol | 3.1.3.5 | ERR1204037.contigs.RAST.CDS.1236 or ERR1204037.contigs.RAST.CDS.1284 or ERR1204037.contigs.RAST.CDS.2156 | -
5-Nucleotidase (dGMP) | dGMP + Water -> Deoxyguanosine + hydrogenphosphate | cytosol | 3.1.3.5, 3.1.3.89 | ERR1204037.contigs.RAST.CDS.1284 or ERR1204037.contigs.RAST.CDS.1236 or ERR1204037.contigs.RAST.CDS.2156 | -
ribonucleoside-triphosphate reductase (ATP) | ATP + Reduced thioredoxin -> dATP + Water + Oxidized thioredoxin | cytosol | 1.17.4.2 | ERR1204037.contigs.RAST.CDS.957 | -
ribonucleoside-triphosphate reductase (GTP) | GTP + Reduced thioredoxin -> dGTP + Water + Oxidized thioredoxin | cytosol | 1.17.4.2 | ERR1204037.contigs.RAST.CDS.957 | -
Thymidylate Synthase | dUMP + 5,10-Methylenetetrahydrofolate -> 7,8-Dihydrofolate + dTMP | cytosol | 2.1.1.45 | ERR1204037.contigs.RAST.CDS.226 | -
DTMP Kinase | ATP + dTMP -> ADP + dTDP | cytosol | 2.7.4.12, 2.7.4.13, 2.7.4.9 | - | -
Nucleoside-Diphosphate Kinase (ATP:dTDP) | ATP + dTDP <-> ADP + dTTP | cytosol | 2.7.4.6 | - | -
UMP Kinase | ATP + UMP <-> ADP + UDP | cytosol | 2.7.4.14, 2.7.4.22, 2.7.4.4 | - | -

Subsystem: Nucleotide interconversion